A KEGG organism pathway
Organism: Flavobacterium sp. CFS9 (Prokaryotes > Bacteria > Bacteroidota > Flavobacterium)
Derived from the reference map by orthology, which does not show that the pathway is active here.
Only part of this genome's gene assignments is listed here.

## Reactions
  Sulfate <=> Adenylyl sulfate. ATP + Sulfate <=> Diphosphate + Adenylyl sulfate (R00529, EC 2.7.7.4). Catalysed by sulfate adenylyltransferase subunit 2: cysD (CFS9_20500).
  Adenylyl sulfate => 3'-Phosphoadenylyl sulfate. ATP + Adenylyl sulfate <=> ADP + 3'-Phosphoadenylyl sulfate (R00509, EC 2.7.1.25). Catalysed by adenylylsulfate kinase: cysC (CFS9_05860).
  3'-Phosphoadenylyl sulfate => Adenylyl sulfate. 3'-Phosphoadenylyl sulfate + H2O <=> Adenylyl sulfate + Orthophosphate (R00508, EC 3.1.3.7). Catalysed by bifunctional oligoribonuclease and PAP phosphatase NrnA: CFS9_29680.

This pathway is Sulfur metabolism - Flavobacterium sp. CFS9.
KEGG pathway flq00920
Class: Metabolism > Energy metabolism
